AGORA2 Escherichia coli MP021552 11: O-glycan degradation
Organism: Escherichia coli MP021552 11
5 reactions and 3 genes.

reaction | equation | compartment | EC | gene rule | PMID
GD1BS: GD1b synthase | CMP-N-acetyl-beta-neuraminate(2-) + ganglioside GM1 ⇌ CMP + GD1b + proton | cytosol | - | WP_000347235.1 or ECMP02155211_RS04225 | -
GD2S: GD2 synthase | N-Acetyl-D-galactosaminyl-1,4-beta-N-acetylneuraminyl-2,3-alpha-D- galactosyl-1,4-beta-D-glucosylceramide + CMP-N-acetyl-beta-neuraminate(2-) ⇌ CMP + GD2 + proton | cytosol | - | ECMP02155211_RS04225 or WP_000347235.1 | -
GQ1S: GQ1 synthase | CMP-N-acetyl-beta-neuraminate(2-) + GT1a ⇌ CMP + GQ1 + proton | cytosol | - | ECMP02155211_RS04225 or WP_000347235.1 | -
GT1BS: GT1b synthase | CMP-N-acetyl-beta-neuraminate(2-) + N-acetylneuraminosyl-D-galactosyl-N-acetyl-D-galactosaminyl-(N-acetylneuraminosyl)-D-galactosyl-D-glucosylceramide dianion ⇌ CMP + GT1b + proton | cytosol | - | ECMP02155211_RS04225 or WP_000347235.1 | -
NEU23: Sialidase, Cytosol (Neu2) | GT1b + Water → N-acetylneuraminate + GD1b | cytosol | - | WP_001374179.1 | -